Path2Models BMID000000140206: genome-scale metabolic model of Cytophaga hutchinsonii (strain ATCC 33406 / NCIMB 9469)
Generated automatically from KEGG and MetaCyc with the SuBliMinaL Toolbox for the Path2Models project (PMID 24180668). The file also holds 1849 placeholder transport steps without genes, one for each metabolite, which are not listed.

The model has 1782 reactions, 3637 metabolites and 1376 genes. Metabolites by compartment: intracellular 1802, extracellular 1802, biomass 33.
The model assigns no subsystems; reactions are grouped by the KEGG pathway of their KEGG reaction, so a group may be only a fragment of its pathway. Arrows are two-way because the pipeline did not curate directions.

Subsystems (reactions, genes):
- Reactions with no subsystem: 714, 489
- Purine metabolism: 74, 103
- Pyrimidine metabolism: 66, 70
- Fatty acid biosynthesis: 45, 24
- Arginine and proline metabolism: 44, 58
- Glycolysis / Gluconeogenesis: 42, 61
- Amino sugar and nucleotide sugar metabolism: 36, 53
- Pyruvate metabolism: 35, 50
- Phenylalanine, tyrosine and tryptophan biosynthesis: 30, 36
- Porphyrin and chlorophyll metabolism: 29, 34
- One carbon pool by folate: 27, 38
- Cysteine and methionine metabolism: 27, 33
- Glycine, serine and threonine metabolism: 26, 48
- Glycerophospholipid metabolism: 26, 31
- Folate biosynthesis: 26, 36
- Aminoacyl-tRNA biosynthesis: 26, 49
- Citrate cycle (TCA cycle): 25, 34
- Alanine, aspartate and glutamate metabolism: 25, 48
- Methane metabolism: 24, 51
- Pentose phosphate pathway: 24, 38
- Starch and sucrose metabolism: 24, 36
- Carbon fixation pathways in prokaryotes: 24, 47
- Valine, leucine and isoleucine biosynthesis: 24, 18
- Tryptophan metabolism: 22, 21
- Fatty acid degradation: 20, 12
- Pantothenate and CoA biosynthesis: 20, 26
- Carbon fixation in photosynthetic organisms: 19, 35
- Valine, leucine and isoleucine degradation: 19, 17
- Biosynthesis of unsaturated fatty acids: 19, 23
- Histidine metabolism: 19, 34
- Terpenoid backbone biosynthesis: 18, 25
- Lysine biosynthesis: 18, 24
- Nicotinate and nicotinamide metabolism: 18, 16
- Lipopolysaccharide biosynthesis: 17, 26
- Fructose and mannose metabolism: 16, 35
- Ubiquinone and other terpenoid-quinone biosynthesis: 16, 15
- Biotin metabolism: 16, 16
- Glyoxylate and dicarboxylate metabolism: 15, 28
- Butanoate metabolism: 15, 20
- Tyrosine metabolism: 15, 20
- Phenylalanine metabolism: 15, 14
- Vitamin B6 metabolism: 15, 13
- Fatty acid elongation: 14, 6
- Peptidoglycan biosynthesis: 14, 21
- Galactose metabolism: 13, 13
- Sulfur metabolism: 13, 19
- Riboflavin metabolism: 13, 14
- Carotenoid biosynthesis: 13, 3
- Nitrogen metabolism: 11, 29
- alpha-Linolenic acid metabolism: 11, 6
- Lysine degradation: 10, 12
- Thiamine metabolism: 10, 14
- Glutathione metabolism: 9, 9
- Selenocompound metabolism: 9, 14
- Inositol phosphate metabolism: 8, 6
- Propanoate metabolism: 8, 11
- Benzoate degradation: 8, 8
- Cyanoamino acid metabolism: 8, 20
- Streptomycin biosynthesis: 8, 20
- Toluene degradation: 8, 4
- D-Glutamine and D-glutamate metabolism: 7, 24
- Chlorocyclohexane and chlorobenzene degradation: 7, 3
- Glycerolipid metabolism: 6, 14
- Chloroalkane and chloroalkene degradation: 6, 3
- Steroid degradation: 6, 2
- C5-Branched dibasic acid metabolism: 5, 8
- Aminobenzoate degradation: 5, 4
- Pentose and glucuronate interconversions: 4, 8
- Ascorbate and aldarate metabolism: 4, 7
- Taurine and hypotaurine metabolism: 4, 8
- Geraniol degradation: 4, 4
- beta-Alanine metabolism: 4, 5
- Polyketide sugar unit biosynthesis: 4, 16
- Ether lipid metabolism: 4, 1
- Lipoic acid metabolism: 4, 2
- Xylene degradation: 4, 3
- Glucosinolate biosynthesis: 3, 2
- Isoquinoline alkaloid biosynthesis: 3, 4
- Dioxin degradation: 3, 2
- Bisphenol degradation: 3, 3
- Butirosin and neomycin biosynthesis: 3, 4
- Arachidonic acid metabolism: 3, 2
- Linoleic acid metabolism: 3, 4
- Polycyclic aromatic hydrocarbon degradation: 3, 12
- Nitrotoluene degradation: 3, 1
- Limonene and pinene degradation: 3, 3
- Synthesis and degradation of ketone bodies: 2, 2
- Novobiocin biosynthesis: 2, 5
- Tropane, piperidine and pyridine alkaloid biosynthesis: 2, 2
- Caprolactam degradation: 2, 3
- Fluorobenzoate degradation: 2, 1
- Phosphonate and phosphinate metabolism: 2, 2
- D-Alanine metabolism: 2, 4
- Naphthalene degradation: 2, 1
- Primary bile acid biosynthesis: 2, 2
- Retinol metabolism: 2, 1
- Phenylpropanoid biosynthesis: 2, 5
- Monoterpenoid biosynthesis: 2, 0
- Biosynthesis of siderophore group nonribosomal peptides: 1, 2
- Atrazine degradation: 1, 6
- Benzoxazinoid biosynthesis: 1, 3
- Biosynthesis of vancomycin group antibiotics: 1, 8
- Tetracycline biosynthesis: 1, 4
- Aflatoxin biosynthesis: 1, 4
- Ethylbenzene degradation: 1, 2
- Zeatin biosynthesis: 1, 1
- N-Glycan biosynthesis: 1, 2
- DDT degradation: 1, 1
- Penicillin and cephalosporin biosynthesis: 1, 2
- Biosynthesis of ansamycins: 1, 3
- Styrene degradation: 1, 2
- Biosynthesis of type II polyketide products: 1, 1

Biomass reaction BIOMASS_REACTION: glycine + L-tyrosine zwitterion + L-aspartate(1-) + L-lysinium(1+) + L-threonine zwitterion + L-isoleucine zwitterion + L-leucine zwitterion + L-valine zwitterion + L-argininium(1+) + L-asparagine zwitterion + glutamate(1-) + L-glutamine zwitterion + L-proline + L-histidine zwitterion + L-alanine zwitterion + L-serine + L-cysteine zwitterion + L-methionine zwitterion + L-phenylalanine + L-tryptophan zwitterion + AMP + GMP(3-) + CMP + UMP(2-) + dAMP + dGMP(2-) + dCMP(2-) + dTMP + glycogen + ATP => ADP + phosphate + biomass